1,5-anhydrofructose degradation in an organism or community that the file does not name
Subsystem of 374_genome (pavan-kumar-s/community_modelling), a genome-scale metabolic model of an organism or community that the file does not name. It holds 6 reactions and 2 genes.

1. D-glucose-6-phosphate aldose-ketose-isomerase (rxn00558_c0), EC 5.3.1.9
   D-glucose-6-phosphate ⇌ D-fructose-6-phosphate  (cytosol)
   Genes: NODE_2_343048_341384
   KEGG R00771; MetaNetX MNXR106678

2. D-mannose-6-phosphate aldose-ketose-isomerase (rxn00559_c0), EC 5.3.1.8
   D-mannose-6-phosphate ⇌ D-fructose-6-phosphate  (cytosol)
   Genes: NODE_1_80489_79572
   KEGG R00772; MetaNetX MNXR106679

3. beta-D-Glucose 6-phosphate ketol-isomerase (rxn02380_c0), EC 5.3.1.9
   beta-D-Glucose 6-phosphate ⇌ D-fructose-6-phosphate  (cytosol)
   Genes: NODE_2_343048_341384

4. alpha-D-Glucose 6-phosphate ketol-isomerase (rxn01977_c0), EC 5.3.1.9
   D-glucose-6-phosphate ⇌ beta-D-Glucose 6-phosphate  (cytosol)
   Genes: NODE_2_343048_341384

5. D-mannose-6-phosphate aldose-ketose-isomerase (rxn15270_c0), EC 5.3.1.8
   D-mannose-6-phosphate ⇌ 6-O-phosphonato-beta-D-fructofuranose  (cytosol)
   Genes: NODE_1_80489_79572

6. alpha-D-Glucose 6-phosphate ketol-isomerase (rxn15364_c0), EC 5.3.1.9
   6-O-phosphonato-alpha-D-glucopyranose ⇌ 6-O-phosphonato-beta-D-fructofuranose  (cytosol)
   Genes: NODE_2_343048_341384

Genes: NODE_2_343048_341384, NODE_1_80489_79572